KBase model GCF_001412595.1: Sulfur metabolism
Organism: Massilia sp. WG5
3 reactions and 2 genes.
The model file names no subsystems; reactions are grouped by the subsystem or pathway that their identifiers have in BiGG, VMH, KEGG or MetaCyc, so a group may be only a fragment of its pathway.

- APS + trdrd => AMP + H+ + Sulfite + trdox in the cytosol. AMP,sulfite:thioredoxin-disulfide oxidoreductase(adenosine-5'-phosphosulfate-forming) (EC 1.8.4.10), encoded by AM586_RS09055. KEGG R07176.
- 3 H2O + 3 NADP + H2S <=> 3 NADPH + 3 H+ + Sulfite in the cytosol. hydrogen-sulfide:NADP+ oxidoreductase (EC 1.8.1.2, 1.8.2.2), encoded by AM586_RS09065. KEGG R00858.
- 3-phosphoadenylylsulfate + trdrd => Adenosine 3-5-bisphosphate + H+ + Sulfite + trdox in the cytosol. adenosine 3',5'-bisphosphate,sulfite:oxidized-thioredoxin oxidoreductase (3'-phosphoadenosine-5'-phosphosulfate -forming) (EC 1.8.4.8), encoded by AM586_RS09055. KEGG R02021.